v4.1.2 (JBiaggi/GECKO): Vitamin B6 metabolism
Organism: Yarrowia lipolytica
9 reactions and 4 genes.

1. 4-hydroxy-L-threonine synthase, EC 4.2.3.1
   20.9355 prot_Q6C0N3 + 4-(phosphonooxy)-L-threonine + H2O -> 4-hydroxy-L-threonine + phosphate  (cytoplasm)
   Genes: YALI0F23221g
   Evidence: PMID 8082795
   KEGG R05086
   Note: Reaction included due to bidirectional BLAST with S. cerevisiae gene, added by getModelFromHomology

2. phosphoserine transaminase, EC 2.6.1.52
   0.967983 prot_Q6C2N1 + 3-phospho-hydroxypyruvate + L-glutamate -> 2-oxoglutarate + 3-phospho-serine  (cytoplasm)
   Genes: YALI0F06468g
   Evidence: PMID 8017107
   KEGG R04173
   Note: Reaction included due to orthology and bidirectional BLAST with S. cerevisiae gene, added by getModelFromHomology

3. pyridoxamine 5'-phosphate oxidase, EC 1.4.3.5
   52.6258 prot_Q6C946 + H2O + oxygen + pyridoxamine 5'-phosphate -> ammonium + hydrogen peroxide + pyridoxal 5'-phosphate  (cytoplasm)
   Genes: YALI0D14322g
   Note: Reaction included due to orthology and bidirectional BLAST with S. cerevisiae gene, added by getModelFromHomology

4. pyridoxine 5'-phosphate oxidase (reversible), EC 1.4.3.5
   0.230278 prot_Q6C946 + hydrogen peroxide + pyridoxal 5'-phosphate -> oxygen + pyridoxine 5'-phosphate  (cytoplasm)
   Genes: YALI0D14322g
   KEGG R00278
   Note: Reaction included due to orthology and bidirectional BLAST with S. cerevisiae gene, added by getModelFromHomology

5. pyridoxine 5'-phosphate oxidase, EC 1.4.3.5
   7.2622 prot_Q6C946 + oxygen + pyridoxine 5'-phosphate -> hydrogen peroxide + pyridoxal 5'-phosphate  (cytoplasm)
   Genes: YALI0D14322g
   KEGG R00278
   Note: Reaction included due to orthology and bidirectional BLAST with S. cerevisiae gene, added by getModelFromHomology

6. pyridoxine oxidase, EC 1.4.3.5
   0.960631 prot_Q6C946 + oxygen + pyridoxine -> hydrogen peroxide + pyridoxal  (cytoplasm)
   Genes: YALI0D14322g
   KEGG R01711
   Note: Reaction included due to orthology and bidirectional BLAST with S. cerevisiae gene, added by getModelFromHomology

7. pyridoxal oxidase, EC 1.4.3.5
   0.30879 prot_Q6C946 + ammonium + 2 H2O + 0.5 oxygen + pyridoxal -> 2 hydrogen peroxide + pyridoxamine  (cytoplasm)
   Genes: YALI0D14322g
   Note: Reaction included due to orthology and bidirectional BLAST with S. cerevisiae gene, added by getModelFromHomology

8. threonine synthase, EC 4.2.3.1
   0.00379405 prot_Q6C0N3 + H2O + O-phospho-L-homoserine -> L-threonine + phosphate  (cytoplasm)
   Genes: YALI0F23221g
   Evidence: PMID 8082795
   KEGG R01466
   Note: Reaction included due to bidirectional BLAST with S. cerevisiae gene, added by getModelFromHomology

9. pyridoxine kinase, EC 2.7.1.35
   0.0771562 prot_Q6CHH8 + ATP + pyridoxine -> ADP + H+ + pyridoxine 5'-phosphate  (cytoplasm)
   Genes: YALI0A08668g
   Note: Reaction included due to orthology and bidirectional BLAST with S. cerevisiae gene, added by getModelFromHomology